Nitrogen cycle - Mixta theicola
KEGG pathway mthi01310
Organism: Mixta theicola (Prokaryotes > Bacteria > Enterobacteria > Mixta)
Derived from the reference map by orthology, which does not show that the pathway is active here.
Class: Pathway map

Dissimilatory nitrate reduction, nitrate => ammonia (module M00530, complete in this genome)
1. Nitrate => Nitrite. Nitrite + Acceptor + H2O <=> Nitrate + Reduced acceptor (R00798, EC 1.7.99.-). Catalysed by nitrate reductase / nitrite oxidoreductase, alpha subunit: narG (C7M52_00567), narZ (C7M52_01482); nitrate reductase / nitrite oxidoreductase, beta subunit: narH (C7M52_00568), narY (C7M52_01483); nitrate reductase gamma subunit: narI_1 (C7M52_00570), narI_2 (C7M52_01485). Alternatively: Nitrate + Hydroquinone <=> Nitrite + Quinone + H2O (R09497, EC 1.7.5.1). Catalysed by nitrate reductase / nitrite oxidoreductase, alpha subunit: narG, narZ; nitrate reductase / nitrite oxidoreductase, beta subunit: narH, narY; nitrate reductase gamma subunit: narI_1, narI_2.
2. Nitrite => Ammonia. Ammonia + 3 NAD+ + 2 H2O <=> Nitrite + 3 NADH + 3 H+ (R00787, EC 1.7.1.15). Catalysed by nitrite reductase (NADH) large subunit: nasD (C7M52_03160); nitrite reductase (NADH) small subunit: nirD (C7M52_03161).

Modules complete in this genome
  Dissimilatory nitrate reduction, nitrate => ammonia (M00530)
